One subsystem of Lactobacillus plantarum strain DietG20.1.2 (Tjmoutinho/Lactobacillus), a genome-scale metabolic model of Lactiplantibacillus plantarum: 7 reactions and 6 genes.
The model file names no subsystems; reactions are grouped by the subsystem or pathway that their identifiers have in BiGG, VMH, KEGG or MetaCyc, so a group may be only a fragment of its pathway.

reaction | equation | compartment | EC | gene rule | PMID
rxn04723 | H2O + NAD + 3-Methylsalicylaldehyde ⇌ NADH + 2 H+ + 3-Methylsalicylate | cytosol | 1.2.1.- | 1590_._612_._peg_._1883 | -
(2-naphthyl)methanol:NAD+ oxidoreductase | NAD + (2-Naphthyl)methanol ⇌ NADH + H+ + 2-Naphthaldehyde | cytosol | 1.1.1.1 | 1590_._612_._peg_._1381 or 1590_._612_._peg_._1697 or 1590_._612_._peg_._2696 or 1590_._612_._peg_._3280 or 1590_._612_._peg_._376 | -
rxn04737 | H2O + NAD + 2-Naphthaldehyde ⇌ NADH + 2 H+ + 2-Naphthoic acid | cytosol | 1.2.1.- | 1590_._612_._peg_._1883 | -
salicylaldehyde:NAD+ oxidoreductase | H2O + NAD + Salicylaldehyde ⇌ NADH + 2 H+ + SALC | cytosol | 1.2.1.-, 1.2.1.65 | 1590_._612_._peg_._1883 | -
1-hydroxymethylnaphthalene:NAD+ oxidoreductase | NAD + 1-Naphthalenemethanol ⇌ NADH + H+ + 1-Naphthaldehyde | cytosol | 1.1.1.1 | 1590_._612_._peg_._1381 or 1590_._612_._peg_._1697 or 1590_._612_._peg_._2696 or 1590_._612_._peg_._3280 or 1590_._612_._peg_._376 | -
rxn04727 | H2O + NAD + 1-Naphthaldehyde ⇌ NADH + 2 H+ + 1-Naphthoic acid | cytosol | 1.2.1.- | 1590_._612_._peg_._1883 | -
rxn04744 | H2O + NAD + 4-Hydroxymethylsalicylaldehyde ⇌ NADH + 2 H+ + 4-Hydroxymethylsalicylate | cytosol | 1.2.1.- | 1590_._612_._peg_._1883 | -

Subsystem: Naphthalene degradation